128944.3 (emmamglass/ProbioticsAndWomensHealth): Methane metabolism
Organism: Aerococcus urinaehominis
8 reactions and 7 genes.
The model file names no subsystems; reactions are grouped by the subsystem or pathway that their identifiers have in BiGG, VMH, KEGG or MetaCyc, so a group may be only a fragment of its pathway.
The model names genes by KEGG entries, such as gah:GAH_01892. These are probably homologs, not this organism's own genes.

- 7,8-didemethyl-8-hydroxy-5-deazariboflavin + lactyl-(2)-diphospho-(5')-guanosine => 10-[(2S,3S,4R)-5-{[(1S)-1-carboxylatoethyl phosphonato]oxy}-2,3,4-trihydroxypentyl]-8-hydroxy- 2,4-dioxo-2H,3H,4H,10H-pyrimido[4,5-b]quinolin-3-ide + H+ + GMP in the cytosol. (2S)-Lactyl-2-Diphospho-5'-Guanosine:7,8-Didemethyl-8-Hydroxy-5-Deazariboflavin Lactylphosphotransferase (EC 2.7.8.28), encoded by gah:GAH_01892.
- L-Glutamate + GTP + 10-[(2S,3S,4R)-5-{[(1S)-1-carboxylatoethyl phosphonato]oxy}-2,3,4-trihydroxypentyl]-8-hydroxy- 2,4-dioxo-2H,3H,4H,10H-pyrimido[4,5-b]quinolin-3-ide => Coenzyme F420-1 + Phosphate + GDP + H+ in the cytosol. L-glutamate:coenzyme F420-0 ligase (GDP-forming) (EC 6.3.2.31), encoded by metz:METMT2_1045.
- Coenzyme F420-1 + L-Glutamate + GTP => Coenzyme F420 + Phosphate + GDP + H+ in the cytosol. L-glutamate:coenzyme F420-1 ligase (GDP-forming) (EC 6.3.2.34), encoded by metz:METMT2_1045.
- D-arabino-6-Phospho-hex-3-ulose <=> D-fructose-6-phosphate in the cytosol. D-Arabino-Hex-3-Ulose-6-Phosphate Isomerase (EC 5.3.1.27), encoded by auh:AWM75_07920.
- D-fructose-1,6-bisphosphate + H2O <=> D-fructose-6-phosphate + Phosphate in the cytosol. Fructose-1,6-Bisphosphatase, Putative / D-Fructose-1,6-Bisphosphate 1-Phosphohydrolase, Putative / Fbpase, Putative (EC 3.1.3.11), encoded by auh:AWM75_01695.
- ATP + D-fructose-6-phosphate <=> ADP + H+ + D-fructose-1,6-bisphosphate in the cytosol. Phosphofructokinase (EC 2.7.1.11), encoded by auh:AWM75_06745.
- Formylmethanofuran + H2O <=> Methanofuran + Formate in the cytosol. rxn07849 (EC 1.2.99.5), encoded by afg:AFULGI_00004370.
- H4MPT + L-Serine <=> 5,10-Methylenetetrahydromethanopterin + H2O + Glycine in the cytosol. 5,10-methylenetetrahydromethanopterin:glycine hydroxymethyltransferase (EC 2.1.2.-, 2.1.2.1), encoded by auh:AWM75_01555.

Genes: gah:GAH_01892, auh:AWM75_01695, auh:AWM75_07920, metz:METMT2_1045, afg:AFULGI_00004370, auh:AWM75_06745, auh:AWM75_01555